Reactions with no subsystem in Prevotella sp. 885 (metagenomic species pangenome msp_0229) (part 1 of 3)
Subsystem of Gut microbiome atlas model msp_0229, a genome-scale metabolic model of Prevotella sp. 885 (metagenomic species pangenome msp_0229). It holds 548 reactions.

1. Benzenediol:oxygen oxidoreductase (rxn00059), EC 1.10.3.2
   O2 + 4 H+ + 4 Benzenediol => 2 H2O + 4 Quinol  (cytosol)

2. Triphosphate phosphohydrolase (rxn00106), EC 3.6.1.25, 3.6.1.1
   Phosphate + PPi => H2O + Triphosphate  (cytosol)

3. ATP:polyphosphate phosphotransferase (rxn00104), EC 2.7.4.1
   ADP + H+ + Triphosphate => ATP + PPi  (cytosol)

4. adenylate kinase (Inorganic triphosphate) (rxn10052), EC 2.7.4.3
   AMP + H+ + Triphosphate <=> ADP + PPi  (cytosol)

5. Adenosine 3',5'-bisphosphate 3'(2')-phosphohydrolase (rxn00137), EC 3.1.3.7
   H2O + Adenosine 3-5-bisphosphate => Phosphate + AMP + H+  (cytosol)

6. 2,3-Diaminopropionate ammonia-lyase (rxn00144), EC 4.3.1.15
   H2O + H+ + 2,3-Diaminopropionate => 2 NH3 + Pyruvate  (cytosol)

7. Cystathionine L-homocysteine-lyase (deaminating) (rxn00950), EC 4.4.1.8
   H2O + Cystathionine <=> NH3 + Pyruvate + Homocysteine  (cytosol)

8. 2-Acetolactate pyruvate-lyase (carboxylating) (rxn02185), EC 2.2.1.6
   TPP + ALCTT <=> Pyruvate + 2-Hydroxyethyl-ThPP  (cytosol)

9. rxn05938, EC 1.2.7.1
   CoA + Pyruvate + Oxidizedferredoxin => CO2 + Acetyl-CoA + H+ + Reducedferredoxin  (cytosol)

10. Acetyl-CoA:citrate CoA-transferase (rxn00972), EC 2.8.3.10
   Acetyl-CoA + Citrate <=> Acetate + (3S)-Citryl-CoA  (cytosol)

11. Acetate:citrate-(pro-3S)-lyase(thiol-form) ligase (AMP-forming) (rxn06694), EC 6.2.1.22
   ATP + Acetate + H+ + Citrate (pro-3S)-lyase (thiol form) <=> PPi + AMP + Citrate (pro-3S)-lyase (acetyl form)  (cytosol)

12. Acetyl-CoA:maltose O-acetyltransferase (rxn01133), EC 2.3.1.79
   Acetyl-CoA + Maltose => CoA + Acetyl-maltose  (cytosol)

13. Acetyl-CoA:kanamycin-B N6'-acetyltransferase (rxn01379), EC 2.3.1.82
   Acetyl-CoA + Bekanamycin => CoA + H+ + N6'-Acetylkanamycin-B  (cytosol)

14. Acetyl-CoA:chloramphenicol O3-acetyltransferase (rxn02199), EC 2.3.1.28
   Acetyl-CoA + Chloramphenicol => CoA + Chloramphenicol 3-acetate  (cytosol)

15. Acetyl-CoA:N-hydroxyarylamine O-acetyltransferase (rxn02825), EC 2.3.1.118
   Acetyl-CoA + N-Hydroxyarylamine => CoA + N-Acetoxyarylamine  (cytosol)

16. Acetyl-CoA:carbon-dioxide ligase (ADP-forming) (rxn06673), EC 6.4.1.2
   Acetyl-CoA + Carboxybiotin-carboxyl-carrier protein => Malonyl-CoA + Holo-[carboxylase]  (cytosol)

17. Biomass_Bacteria
   54.613 H2O + 59.98 ATP + 0.001787 NAD + 4.5e-05 NADH + 0.000335 NADPH + 0.000112 NADP + 0.000168 CoA + 0.01128 NH3 + 0.000223 FAD + 0.000223 Pyridoxal phosphate + 0.000223 S-Adenosyl-L-methionine + 0.000279 Acetyl-CoA + 0.2557 L-Glutamate + 0.000223 Heme + 0.003008 Mn2+ + 0.5953 Glycine + 0.003008 Zn2+ + 0.4991 L-Alanine + 0.2091 GTP + 0.3334 L-Lysine + 0.2342 L-Aspartate + 0.000223 GSH + 0.00376 Sulfate + 0.2874 L-Arginine + 0.1298 CTP + 0.2557 L-Glutamine + 0.2097 L-Serine + 0.000223 TPP + 0.003008 Cu2+ + 0.1493 L-Methionine + 0.1401 UTP + 0.004512 Ca2+ + 0.05523 L-Tryptophan + 0.18 L-Phenylalanine + 0.134 L-Tyrosine + 3.1e-05 Malonyl-CoA + 9.8e-05 Succinyl-CoA + 0.08899 L-Cysteine + 0.000223 Tetrahydrofolate + 0.004512 Cl- + 0.4378 L-Leucine + 0.02481 dATP + 0.03327 Putrescine + 0.0921 L-Histidine + 0.000223 5-10-Methylenetetrahydrofolate + 0.2148 L-Proline + 0.2342 L-Asparagine + 0.003008 Co2+ + 0.4119 L-Valine + 0.2465 L-Threonine + 0.000223 10-Formyltetrahydrofolate + 0.000223 Chorismate + 0.000223 Riboflavin + 0.02561 dGTP + 0.007519 Mg + 0.006744 Spermidine + 0.2823 L-Isoleucine + 0.000223 5-Methyltetrahydrofolate + 0.02561 dCTP + 0.02481 TTP + 0.000223 Siroheme + 5.5e-05 Bactoprenyl diphosphate + 0.006767 Fe2+ + 0.006767 fe3 + 0.001345 two linked disacharide tripeptide murein units (uncrosslinked, middle of chain) + 0.000605 two disacharide linked murein units, tripeptide crosslinked tetrapeptide (A2pm->D-ala) (middle of chain) + 0.005381 two linked disacharide tetrapeptide murein units (uncrosslinked, middle of chain) + 0.005448 two disacharide linked murein units, tetrapeptide corsslinked tetrapeptide (A2pm->D-ala) (middle of chain) + 0.000673 three disacharide linked murein units (tetrapeptide crosslinked tetrapeptide (A2pm->D-ala) & tetrapeptide corsslinked tetrapeptide (A2pm->D-ala)) (middle of chain) => 59.81 ADP + 58.8062 Phosphate + 0.7498 PPi + 59.81 H+ + Biomass  (cytosol)

18. acetyl-CoA:anthranilate acetyltransferase (rxn08034), EC 2.3.1.118
   Acetyl-CoA + Anthranilate => CoA + N-Acetylanthranilate  (cytosol)

19. D-glucose O-acetyltransferase (rxn08607), EC 2.3.1.79
   Acetyl-CoA + D-Glucose => CoA + 6-Acetyl-D-glucose  (cytosol)

20. Spermidine acetyltransferase (N8) (rxn09265), EC 2.3.1.57
   Acetyl-CoA + Spermidine => CoA + H+ + N8-Acetylspermidine  (cytosol)

21. Spermidine acetyltransferase (spermine) (rxn09949), EC 2.3.1.57
   2 Acetyl-CoA + Spermine => 2 CoA + 2 H+ + N1,N12-Diacetylspermine  (cytosol)

22. Acetyl-CoA:N-hydroxyarylamine O-acetyltransferase (rxn11588), EC 2.3.1.118
   Acetyl-CoA + N-Hydroxyarylamine => CoA + N-(Acetyloxy)benzenamine  (cytosol)

23. acetyl-CoA:phosphinothricin N-acetyltransferase (rxn14279), EC 2.3.1.183
   Acetyl-CoA + Phosphinothricin <=> CoA + N-Acetylphinothricin  (cytosol)

24. L-Glutamate:ferredoxin oxidoreductase (transaminating) (rxn05760), EC 1.4.7.1
   2 L-Glutamate + Oxidizedferredoxin <=> 2-Oxoglutarate + L-Glutamine + 2 H+ + Reducedferredoxin  (cytosol)

25. 4-Hydroxy-L-glutamate:2-oxoglutarate aminotransferase (rxn02339), EC 2.6.1.23, 2.6.1.1
   2-Oxoglutarate + 4-Hydroxy-L-glutamate <=> L-Glutamate + 4-Hydroxy-2-oxoglutarate  (cytosol)

26. 10-Formyltetrahydrofolate:L-glutamate ligase (ADP-forming) (rxn01210), EC 6.3.2.12, 6.3.2.17
   ATP + L-Glutamate + 10-Formyltetrahydrofolate => ADP + Phosphate + H+ + 10-Formyl-THF-L-glutamate  (cytosol)

27. 10-Formyltetrahydrofolyl L-glutamate:L-glutamate gamma-ligase (rxn06882), EC 6.3.2.17
   ATP + L-Glutamate + 10-Formyl-THF-L-glutamate => ADP + Phosphate + H+ + 10-Formyl-THF-polyglutamate  (cytosol)

28. Oxalosuccinate:NADP+ oxidoreductase (decarboxylating) (rxn05794), EC 1.1.1.42
   NADPH + CO2 + 2-Oxoglutarate => NADP + 2 H+ + Oxalosuccinate  (cytosol)

29. 2-oxoglutarate synthase (rev) (rxn05939), EC 1.2.7.3
   CO2 + H+ + Succinyl-CoA + Reducedferredoxin <=> CoA + 2-Oxoglutarate + Oxidizedferredoxin  (cytosol)

30. rxn11732, EC 1.1.1.95
   NADH + 2-Oxoglutarate + H+ => NAD + 2-Hydroxyglutarate  (cytosol)

31. Ferredoxin:NADP+ oxidoreductase (rxn05937), EC 1.18.1.2
   NADP + H+ + Reducedferredoxin <=> NADPH + Oxidizedferredoxin  (cytosol)

32. 2-oxobutanoate:ferredoxin 2-oxidoreductase (CoA-propionylating) (rxn05940), EC 1.2.7.1, 1.2.7.2
   CoA + 2-Oxobutyrate + Oxidizedferredoxin <=> CO2 + H+ + Propionyl-CoA + Reducedferredoxin  (cytosol)

33. Phosphoenolpyruvate:protein-L-histidine N-pros-phosphotransferase (rxn06200), EC 2.7.3.9
   Pyruvate + H+ + Protein N-pros-phosphohistidine => Phosphoenolpyruvate + Protein histidine  (cytosol)

34. CTP:pyruvate O2-phosphotransferase (rxn00411), EC 2.7.1.40
   Phosphoenolpyruvate + CDP => Pyruvate + CTP  (cytosol)

35. PDH2 (rxn10951), EC 1.2.7.1
   CoA + Pyruvate + FMN + H+ => CO2 + Acetyl-CoA + FMNH2  (cytosol)

36. TMDSf (rxn11007), EC 2.1.1.45
   5-10-Methylenetetrahydrofolate + dUMP + FMNH2 <=> FMN + Tetrahydrofolate + dTMP  (cytosol)

37. 5,6,7,8-Tetrahydrofolate:NAD+ oxidoreductase (rxn00685), EC 1.5.1.3
   NAD + Tetrahydrofolate => NADH + 3 H+ + Folate  (cytosol)

38. 5,6,7,8-Tetrahydrofolate:NADP+ oxidoreductase (rxn00687), EC 1.5.1.3
   NADP + Tetrahydrofolate => NADPH + 3 H+ + Folate  (cytosol)

39. glycine-cleavage system (lipoamide) irreversible, mitochondrial (rxn09498), EC 2.1.2.10
   Tetrahydrofolate + S-aminomethyldihydrolipoamide <=> NH3 + 5-10-Methylenetetrahydrofolate + Dihydrolipoamide  (cytosol)

40. 5-Methyltetrahyfrofolate:(acceptor) oxidoreductase (rxn00909), EC 1.5.1.20, 1.7.99.5
   5-10-Methylenetetrahydrofolate + FADH2 <=> FAD + 5-Methyltetrahydrofolate  (cytosol)

41. 5,10-Methylenetetrahydrofolate:tRNA-UpsiC (rxn06459), EC 2.1.1.74
   5-10-Methylenetetrahydrofolate + FADH2 + tRNA UpsiC => FAD + Tetrahydrofolate + tRNA TpsiC  (cytosol)

42. Dihydrolipoamide:NAD+ oxidoreductase (rxn01241), EC 1.8.1.4
   NAD + Dihydrolipoamide <=> NADH + H+ + Lipoamide  (cytosol)

43. glycine-cleavage complex (lipoamide), mitochondrial (rxn09499), EC 1.4.4.2
   Glycine + H+ + Lipoamide <=> CO2 + S-aminomethyldihydrolipoamide  (cytosol)

44. rxn90004, EC 2.7.1.40
   Pyruvate + dCTP <=> Phosphoenolpyruvate + dCDP  (cytosol)

45. UTP:pyruvate O2-phosphotransferase (rxn00460), EC 2.7.1.40
   UDP + Phosphoenolpyruvate => Pyruvate + UTP  (cytosol)

46. rxn90005, EC 2.7.1.40
   Pyruvate + TTP <=> Phosphoenolpyruvate + dTDP  (cytosol)

47. ITP:pyruvate O2-phosphotransferase (rxn00517), EC 2.7.1.40
   Phosphoenolpyruvate + IDP => Pyruvate + ITP  (cytosol)

48. ITP:D-fructose-6-phosphate 1-phosphotransferase (rxn00557), EC 2.7.1.11
   ITP + D-fructose-6-phosphate => IDP + D-fructose-1,6-bisphosphate  (cytosol)

49. adentylate kinase (ITP) (rxn08067), EC 2.7.4.3
   AMP + ITP <=> ADP + IDP  (cytosol)

50. ITP:Sedoheptulose 7-phosphate 1-phosphotransferase (rxn01348), EC 2.7.1.11
   ITP + Sedoheptulose7-phosphate => IDP + Sedoheptulose 1,7-bisphosphate  (cytosol)

51. N-Acylneuraminate 9-phosphate pyruvate-lyase (rxn06239), EC 2.5.1.57
   H2O + Phosphoenolpyruvate + N-Acyl-D-mannosamine 6-phosphate => Phosphate + H+ + N-Acylneuraminate 9-phosphate  (cytosol)

52. UTP:D-fructose-6-phosphate 1-phosphotransferase (rxn00556), EC 2.7.1.11
   UTP + D-fructose-6-phosphate => UDP + D-fructose-1,6-bisphosphate  (cytosol)

53. UTP:Sedoheptulose 7-phosphate 1-phosphotransferase (rxn01347), EC 2.7.1.11
   UTP + Sedoheptulose7-phosphate => UDP + Sedoheptulose 1,7-bisphosphate  (cytosol)

54. UDP-N-acetylglucosamine diphosphorylase (rxn09486), EC 2.7.7.23
   UTP + N-Acetyl-D-glucosamine1-phosphate <=> PPi + UDP-N-acetyl-D-galactosamine  (cytosol)

55. UDP-N-acetyl-D-galactosamine pyrophosphohydrolase (periplasm) (rxn09340), EC 3.6.1.45
   H2O + UDP-N-acetyl-D-galactosamine => UMP + N-Acetyl-D-galactosamine 1-phosphate  (cytosol)

56. UDPMurAc(oyl-L-Ala-D-gamma-Glu-L-Lys-D-Ala-D-Ala):undecaprenyl- (rxn03902), EC 2.7.8.13
   Undecaprenylphosphate + UDP-N-acetylmuramoyl-L-alanyl-D-glutamyl-L-lysyl-D-alanyl-D-alanine <=> UMP + N-acetylmuramoyl-L-alanyl-D-glutamyl-L-lysyl-D-alanyl-D-alanine-diphosphoundecaprenol  (cytosol)

57. UDP-N-acetylglucosamine-N-acetylmuramyl-(pentapeptide)pyrophosphoryl-undecaprenol N-acetylglucosamine transferase (rxn03405), EC 2.4.1.227
   UDP-N-acetylglucosamine + N-acetylmuramoyl-L-alanyl-D-glutamyl-L-lysyl-D-alanyl-D-alanine-diphosphoundecaprenol <=> UDP + Undecaprenyl-diphospho-N-acetylmuramoyl-(N-acetylglucosamine)-L-alanyl-D-glutamyl-L-lysyl-D-alanyl-D-alanine  (cytosol)

58. Undecaprenyl-diphospho-N-acetylmuramoyl-(N-acetylglucosamine)- (rxn03406), EC 6.3.1.2
   ATP + NH3 + Undecaprenyl-diphospho-N-acetylmuramoyl-(N-acetylglucosamine)-L-alanyl-D-glutamyl-L-lysyl-D-alanyl-D-alanine => ADP + Phosphate + H+ + Undecaprenyl-diphospho-N-acetylmuramoyl-(N-acetylglucosamine)-L-alanyl-D-glutaminyl-L-lysyl-D-alanyl-D-alanine  (cytosol)

59. CTP:D-fructose-6-phosphate 1-phosphotransferase (rxn00554), EC 2.7.1.11
   CTP + D-fructose-6-phosphate => CDP + D-fructose-1,6-bisphosphate  (cytosol)

60. CTP:Sedoheptulose 7-phosphate 1-phosphotransferase (rxn01346), EC 2.7.1.11
   CTP + Sedoheptulose7-phosphate => CDP + Sedoheptulose 1,7-bisphosphate  (cytosol)

61. CDP-diacylglycerol synthetase (n-C12:0) (rxn08306), EC 2.7.7.41
   CTP + 1,2-didodecanoyl-sn-glycerol 3-phosphate <=> PPi + CDP-1,2-didodecanoylglycerol  (cytosol)

62. Phosphatidylglycerol synthase (n-C12:0) (rxn09108), EC 2.7.8.5
   Glycerol-3-phosphate + CDP-1,2-didodecanoylglycerol <=> CMP + Phosphatidylglycerophosphate didodecanoyl  (cytosol)

63. phosphatidylglycerol phosphate phosphatase (n-C14:0) (rxn09101), EC 3.1.3.27
   H2O + Phosphatidylglycerophosphate didodecanoyl => Phosphate + H+ + Phosphatidylglycerol didodecanoyl  (cytosol)

64. Phospholipase A1 (phosphatidylglycerol, n-C12:0) (periplasm) (rxn09137), EC 3.1.1.32
   H2O + Phosphatidylglycerol didodecanoyl => H+ + ddca + 2-Acyl-sn-glycero-3-phosphoglycerol dodecanoyl  (cytosol)

65. fatty-acid-CoA ligase (dodecanoate transport via vectoral Co-A coupling) (rxn08449), EC 6.2.1.3
   ATP + CoA + H+ + ddca => PPi + AMP + Lauroyl-CoA  (cytosol)

66. Lysophospholipase L2 (2-acylglycerophosphoglycerol, n-C12:0) (rxn08845), EC 3.1.1.5
   H2O + 2-Acyl-sn-glycero-3-phosphoglycerol dodecanoyl => H+ + ddca + Glycerophosphoglycerol  (cytosol)

67. Glycerophosphodiester phosphodiesterase (Glycerophosphoglycerol) (rxn08669), EC 3.1.4.46
   H2O + Glycerophosphoglycerol => Glycerol-3-phosphate + Glycerol  (cytosol)

68. G3POA_BS (rxn05269), EC 2.3.1.15
   Glycerol-3-phosphate + 0.1 Palmitoyl-CoA + 0.03 strcoa + 0.03 Myristoyl-CoA + 0.07 fa11coa + 0.17 fa12coa + 0.01 fa1coa + 0.2 fa3coa + 0.34 fa4coa + 0.05 fa6coa <=> CoA + 0.01 1ag3p_BS  (cytosol)

69. glycerol-3-phosphate O-acyltransferase (rxn10410), EC 2.3.1.15
   Glycerol-3-phosphate + 0.1 Palmitoyl-CoA + 0.03 strcoa + 0.03 Myristoyl-CoA + 0.07 Iso-C17:0 CoA + 0.17 Anteiso-C17:0 CoA + 0.01 Iso-C14:0 CoA + 0.2 Iso-C15:0 CoA + 0.34 Anteiso-C15:0 CoA + 0.05 Iso-C16:0 CoA <=> CoA + 0.01 1ag3p_BS  (cytosol)

70. glycerol-3-phosphate acyltransferase (C12:0) (rxn08546), EC 2.3.1.15
   Glycerol-3-phosphate + Dodecanoyl-ACP => ACP + 1-dodecanoyl-sn-glycerol 3-phosphate  (cytosol)

71. 1-tetradec-7-enoyl-sn-glycerol 3-phosphate O-acyltransferase (n-C14:1) (rxn08085), EC 2.3.1.51
   Tetradecenoyl-ACP + 1-tetradec-7-enoyl-sn-glycerol 3-phosphate <=> ACP + 1,2-ditetradec-7-enoyl-sn-glycerol 3-phosphate  (cytosol)

72. 1-octadec-7-enoyl-sn-glycerol 3-phosphate O-acyltransferase (n-C18:1) (rxn08089), EC 2.3.1.51
   Octadecenoyl-ACP + 1-octadec-11-enoyl-sn-glycerol 3-phosphate <=> ACP + 1,2-dioctadec-11-enoyl-sn-glycerol 3-phosphate  (cytosol)

73. glycerol-3-phosphate acyltransferase (C14:1) (rxn08548), EC 2.3.1.15
   Glycerol-3-phosphate + Tetradecenoyl-ACP <=> ACP + 1-tetradec-7-enoyl-sn-glycerol 3-phosphate  (cytosol)

74. glycerol-3-phosphate acyltransferase (C18:1) (rxn08552), EC 2.3.1.15
   Glycerol-3-phosphate + Octadecenoyl-ACP <=> ACP + 1-octadec-11-enoyl-sn-glycerol 3-phosphate  (cytosol)

75. Lysophospholipase L1 (2-acylglycerophosphotidate, n-C18:1) (periplasm) (rxn08802), EC 3.1.1.5
   H2O + 1-octadec-11-enoyl-sn-glycerol 3-phosphate => H+ + Glycerol-3-phosphate + octadecenoate  (cytosol)

76. glycerol-3-phosphate acyltransferase (C14:0) (rxn08547), EC 2.3.1.15
   Glycerol-3-phosphate + Myristoyl-ACP => ACP + 1-tetradecanoyl-sn-glycerol 3-phosphate  (cytosol)

77. 1-tetradecanoyl-sn-glycerol 3-phosphate O-acyltransferase (n-C14:0) (rxn08084), EC 2.3.1.51
   Myristoyl-ACP + 1-tetradecanoyl-sn-glycerol 3-phosphate => ACP + 1,2-ditetradecanoyl-sn-glycerol 3-phosphate  (cytosol)

78. CDP-diacylglycerol synthetase (n-C14:0) (rxn08307), EC 2.7.7.41
   CTP + 1,2-ditetradecanoyl-sn-glycerol 3-phosphate <=> PPi + CDP-1,2-ditetradecanoylglycerol  (cytosol)

79. Phosphatidylglycerol synthase (n-C14:0) (rxn09109), EC 2.7.8.5
   Glycerol-3-phosphate + CDP-1,2-ditetradecanoylglycerol <=> CMP + Phosphatidylglycerophosphate ditetradecanoyl  (cytosol)

80. phosphatidylglycerol phosphate phosphatase (n-C14:0) (rxn09102), EC 3.1.3.27
   H2O + Phosphatidylglycerophosphate ditetradecanoyl => Phosphate + H+ + Phosphatidylglycerol ditetradecanoyl  (cytosol)

81. Phospholipase A1 (phosphatidylglycerol, n-C14:0) (periplasm) (rxn09138), EC 3.1.1.32
   H2O + Phosphatidylglycerol ditetradecanoyl => H+ + Myristic acid + 2-Acyl-sn-glycero-3-phosphoglycerol tetradecanoyl  (cytosol)

82. Lysophospholipase L2 (2-acylglycerophosphoglycerol, n-C14:0) (rxn08846), EC 3.1.1.5
   H2O + 2-Acyl-sn-glycero-3-phosphoglycerol tetradecanoyl => H+ + Glycerophosphoglycerol + Myristic acid  (cytosol)

83. Phospholipase A2 (phosphatidylglycerol, n-C14:0) (periplasm) (rxn09159), EC 3.1.1.4
   H2O + Phosphatidylglycerol ditetradecanoyl => H+ + Myristic acid + 1-Acyl-sn-glycero-3-phosphoglycerol tetradecanoyl  (cytosol)

84. Lysophospholipase L1 (2-acylglycerophosphoglycerol, n-C14:0) (periplasm) (rxn08811), EC 3.1.1.5
   H2O + 1-Acyl-sn-glycero-3-phosphoglycerol tetradecanoyl => H+ + Glycerophosphoglycerol + Myristic acid  (cytosol)

85. Phosphatidylserine syntase (n-C14:0) (rxn09206), EC 2.7.8.8
   L-Serine + CDP-1,2-ditetradecanoylglycerol => CMP + H+ + phosphatidylserine ditetradecanoyl  (cytosol)

86. Phosphatidylserine decarboxylase (n-C14:0) (rxn09198), EC 4.1.1.65
   2 H+ + phosphatidylserine ditetradecanoyl <=> CO2 + phosphatidylethanolamine ditetradecanoyl  (cytosol)

87. Phospholipase A1 (phosphatidylethanolamine, n-C14:0) (periplasm) (rxn09131), EC 3.1.1.32
   H2O + phosphatidylethanolamine ditetradecanoyl => H+ + Myristic acid + 2-Acyl-sn-glycero-3-phosphoethanolamine tetradecanoyl  (cytosol)

88. Lysophospholipase L2 (2-acylglycerophosphoethanolamine, n-C14:0) (rxn08839), EC 3.1.1.5
   H2O + 2-Acyl-sn-glycero-3-phosphoethanolamine tetradecanoyl => H+ + Glycerophosphoethanolamine + Myristic acid  (cytosol)

89. Phospholipase A2 (phosphatidylethanolamine, n-C14:0) (periplasm) (rxn09152), EC 3.1.1.4
   H2O + phosphatidylethanolamine ditetradecanoyl => H+ + Myristic acid + 1-Acyl-sn-glycero-3-phosphoethanolamine tetradecanoyl  (cytosol)

90. Lysophospholipase L1 (2-acylglycerophosphoethanolamine, n-C14:0) (periplasm) (rxn08804), EC 3.1.1.5
   H2O + 1-Acyl-sn-glycero-3-phosphoethanolamine tetradecanoyl => H+ + Glycerophosphoethanolamine + Myristic acid  (cytosol)

91. Phospholipase A1 (phosphatidate, n-C14:0) (periplasm) (rxn09124), EC 3.1.1.32
   H2O + 1,2-ditetradecanoyl-sn-glycerol 3-phosphate => H+ + Myristic acid + 2-tetradecanoyl-sn-glycerol 3-phosphate  (cytosol)

92. Lysophospholipase L2 (2-acylglycerophosphotidate, n-C14:0) (rxn08818), EC 3.1.1.5
   H2O + 2-tetradecanoyl-sn-glycerol 3-phosphate => H+ + Glycerol-3-phosphate + Myristic acid  (cytosol)

93. glycerol-3-phosphate acyltransferase (C16:0) (rxn08549), EC 2.3.1.15
   Glycerol-3-phosphate + Palmitoyl-ACP => ACP + 1-hexadecanoyl-sn-glycerol 3-phosphate  (cytosol)

94. 1-hexadecanoyl-sn-glycerol 3-phosphate O-acyltransferase (n-C16:0) (rxn08086), EC 2.3.1.51
   Palmitoyl-ACP + 1-hexadecanoyl-sn-glycerol 3-phosphate => ACP + 1,2-dihexadecanoyl-sn-glycerol 3-phosphate  (cytosol)

95. CDP-diacylglycerol synthetase (n-C16:0) (rxn08309), EC 2.7.7.41
   CTP + 1,2-dihexadecanoyl-sn-glycerol 3-phosphate <=> PPi + CDP-1,2-dihexadecanoylglycerol  (cytosol)

96. Phosphatidylglycerol synthase (n-C16:0) (rxn09111), EC 2.7.8.5
   Glycerol-3-phosphate + CDP-1,2-dihexadecanoylglycerol => CMP + Phosphatidylglycerophosphate dihexadecanoyl  (cytosol)

97. phosphatidylglycerol phosphate phosphatase (n-C16:0) (rxn09104), EC 3.1.3.27
   H2O + Phosphatidylglycerophosphate dihexadecanoyl => Phosphate + H+ + Phosphatidylglycerol dihexadecanoyl  (cytosol)

98. Phospholipase A1 (phosphatidylglycerol, n-C16:0) (periplasm) (rxn09140), EC 3.1.1.32
   H2O + Phosphatidylglycerol dihexadecanoyl => H+ + Palmitate + 2-Acyl-sn-glycero-3-phosphoglycerol hexadecanoyl  (cytosol)

99. Lysophospholipase L2 (2-acylglycerophosphoglycerol, n-C16:0) (rxn08848), EC 3.1.1.5
   H2O + 2-Acyl-sn-glycero-3-phosphoglycerol hexadecanoyl => H+ + Palmitate + Glycerophosphoglycerol  (cytosol)

100. Phospholipase A2 (phosphatidylglycerol, n-C16:0) (periplasm) (rxn09161), EC 3.1.1.4
   H2O + Phosphatidylglycerol dihexadecanoyl => H+ + Palmitate + 1-Acyl-sn-glycero-3-phosphoglycerol hexadecanoyl  (cytosol)

101. Lysophospholipase L1 (2-acylglycerophosphoglycerol, n-C16:0) (periplasm) (rxn08813), EC 3.1.1.5
   H2O + 1-Acyl-sn-glycero-3-phosphoglycerol hexadecanoyl => H+ + Palmitate + Glycerophosphoglycerol  (cytosol)

102. Phosphatidylserine syntase (n-C16:0) (rxn09208), EC 2.7.8.8
   L-Serine + CDP-1,2-dihexadecanoylglycerol => CMP + H+ + phosphatidylserine dihexadecanoyl  (cytosol)

103. Phosphatidylserine decarboxylase (n-C16:0) (rxn09200), EC 4.1.1.65
   2 H+ + phosphatidylserine dihexadecanoyl <=> CO2 + phosphatidylethanolamine dihexadecanoyl  (cytosol)

104. Phospholipase A1 (phosphatidylethanolamine, n-C16:0) (periplasm) (rxn09133), EC 3.1.1.32
   H2O + phosphatidylethanolamine dihexadecanoyl => H+ + Palmitate + 2-Acyl-sn-glycero-3-phosphoethanolamine (n-C16:0)  (cytosol)

105. Lysophospholipase L2 (2-acylglycerophosphoethanolamine, n-C16:0) (rxn08841), EC 3.1.1.5
   H2O + 2-Acyl-sn-glycero-3-phosphoethanolamine (n-C16:0) => H+ + Palmitate + Glycerophosphoethanolamine  (cytosol)

106. Phospholipase A2 (phosphatidylethanolamine, n-C16:0) (periplasm) (rxn09154), EC 3.1.1.4
   H2O + phosphatidylethanolamine dihexadecanoyl => H+ + Palmitate + 1-Acyl-sn-glycero-3-phosphoethanolamine hexadecanoyl  (cytosol)

107. Lysophospholipase L1 (2-acylglycerophosphoethanolamine, n-C16:0) (periplasm) (rxn08806), EC 3.1.1.5
   H2O + 1-Acyl-sn-glycero-3-phosphoethanolamine hexadecanoyl => H+ + Palmitate + Glycerophosphoethanolamine  (cytosol)

108. Phospholipase A1 (phosphatidate, n-C16:0) (periplasm) (rxn09126), EC 3.1.1.32
   H2O + 1,2-dihexadecanoyl-sn-glycerol 3-phosphate => H+ + Palmitate + 2-hexadecanoyl-sn-glycerol 3-phosphate  (cytosol)

109. Lysophospholipase L2 (2-acylglycerophosphotidate, n-C16:0) (rxn08820), EC 3.1.1.5
   H2O + 2-hexadecanoyl-sn-glycerol 3-phosphate => H+ + Glycerol-3-phosphate + Palmitate  (cytosol)

110. glycerol-3-phosphate acyltransferase (C16:1) (rxn08550), EC 2.3.1.15
   Glycerol-3-phosphate + Hexadecenoyl-ACP => ACP + 1-hexadec-9-enoyl-sn-glycerol 3-phosphate  (cytosol)

111. 1-hexadec-7-enoyl-sn-glycerol 3-phosphate O-acyltransferase (n-C16:1) (rxn08087), EC 2.3.1.51
   Hexadecenoyl-ACP + 1-hexadec-9-enoyl-sn-glycerol 3-phosphate => ACP + 1,2-dihexadec-9-enoyl-sn-glycerol 3-phosphate  (cytosol)

112. CDP-diacylglycerol synthetase (n-C16:1) (rxn08310), EC 2.7.7.41
   CTP + 1,2-dihexadec-9-enoyl-sn-glycerol 3-phosphate <=> PPi + CDP-1,2-dihexadec-9-enoylglycerol  (cytosol)

113. Phosphatidylglycerol synthase (n-C16:1) (rxn09112), EC 2.7.8.5
   Glycerol-3-phosphate + CDP-1,2-dihexadec-9-enoylglycerol <=> CMP + Phosphatidylglycerophosphate dihexadec-9-enoyl  (cytosol)

114. phosphatidylglycerol phosphate phosphatase (n-C16:1) (rxn09105), EC 3.1.3.27
   H2O + Phosphatidylglycerophosphate dihexadec-9-enoyl => Phosphate + H+ + Phosphatidylglycerol dihexadec-9-enoyl  (cytosol)

115. Phospholipase A1 (phosphatidylglycerol, n-C16:1) (periplasm) (rxn09141), EC 3.1.1.32
   H2O + Phosphatidylglycerol dihexadec-9-enoyl => H+ + hexadecenoate + 2-Acyl-sn-glycero-3-phosphoglycerol hexadec-9-enoyl  (cytosol)

116. fatty-acid-CoA ligase (hexadecenoate transport via vectoral Co-A coupling) (rxn08453), EC 6.2.1.3
   ATP + CoA + H+ + hexadecenoate => PPi + AMP + Hexadecenoyl-CoA  (cytosol)

117. Lysophospholipase L2 (2-acylglycerophosphoglycerol, n-C16:1) (rxn08849), EC 3.1.1.5
   H2O + 2-Acyl-sn-glycero-3-phosphoglycerol hexadec-9-enoyl => H+ + Glycerophosphoglycerol + hexadecenoate  (cytosol)

118. Phospholipase A2 (phosphatidylglycerol, n-C16:1) (periplasm) (rxn09162), EC 3.1.1.4
   H2O + Phosphatidylglycerol dihexadec-9-enoyl => H+ + hexadecenoate + 1-Acyl-sn-glycero-3-phosphoglycerol hexadec-9-enoyl  (cytosol)

119. Lysophospholipase L1 (2-acylglycerophosphoglycerol, n-C16:1) (periplasm) (rxn08814), EC 3.1.1.5
   H2O + 1-Acyl-sn-glycero-3-phosphoglycerol hexadec-9-enoyl => H+ + Glycerophosphoglycerol + hexadecenoate  (cytosol)

120. Phosphatidylserine syntase (n-C16:1) (rxn09209), EC 2.7.8.8
   L-Serine + CDP-1,2-dihexadec-9-enoylglycerol => CMP + H+ + phosphatidylserine dihexadec-9-enoyl  (cytosol)

121. Phosphatidylserine decarboxylase (n-C16:1) (rxn09201), EC 4.1.1.65
   2 H+ + phosphatidylserine dihexadec-9-enoyl <=> CO2 + phosphatidylethanolamine dihexadec-9enoyl  (cytosol)

122. Phospholipase A1 (phosphatidylethanolamine, n-C16:1) (periplasm) (rxn09134), EC 3.1.1.32
   H2O + phosphatidylethanolamine dihexadec-9enoyl => H+ + hexadecenoate + 2-Acyl-sn-glycero-3-phosphoethanolamine hexadec-9-enoyl  (cytosol)

123. Lysophospholipase L2 (2-acylglycerophosphoethanolamine, n-C16:1) (rxn08842), EC 3.1.1.5
   H2O + 2-Acyl-sn-glycero-3-phosphoethanolamine hexadec-9-enoyl => H+ + Glycerophosphoethanolamine + hexadecenoate  (cytosol)

124. Phospholipase A2 (phosphatidylethanolamine, n-C16:1) (periplasm) (rxn09155), EC 3.1.1.4
   H2O + phosphatidylethanolamine dihexadec-9enoyl => H+ + hexadecenoate + 1-Acyl-sn-glycero-3-phosphoethanolamine hexadec-9-enoyl  (cytosol)

125. Lysophospholipase L1 (2-acylglycerophosphoethanolamine, n-C16:1) (periplasm) (rxn08807), EC 3.1.1.5
   H2O + 1-Acyl-sn-glycero-3-phosphoethanolamine hexadec-9-enoyl => H+ + Glycerophosphoethanolamine + hexadecenoate  (cytosol)

126. Phospholipase A1 (phosphatidate, n-C16:1) (periplasm) (rxn09127), EC 3.1.1.32
   H2O + 1,2-dihexadec-9-enoyl-sn-glycerol 3-phosphate => H+ + hexadecenoate + 2-hexadec-9-enoyl-sn-glycerol 3-phosphate  (cytosol)

127. Lysophospholipase L2 (2-acylglycerophosphotidate, n-C16:1) (rxn08821), EC 3.1.1.5
   H2O + 2-hexadec-9-enoyl-sn-glycerol 3-phosphate => H+ + Glycerol-3-phosphate + hexadecenoate  (cytosol)

128. glycerol-3-phosphate acyltransferase (C18:0) (rxn08551), EC 2.3.1.15
   Glycerol-3-phosphate + Octadecanoyl-ACP => ACP + 1-octadecanoyl-sn-glycerol 3-phosphate  (cytosol)

129. 1-octadecanoyl-sn-glycerol 3-phosphate O-acyltransferase (n-C18:0) (rxn08088), EC 2.3.1.51
   Octadecanoyl-ACP + 1-octadecanoyl-sn-glycerol 3-phosphate => ACP + 1,2-dioctadecanoyl-sn-glycerol 3-phosphate  (cytosol)

130. CDP-diacylglycerol synthetase (n-C18:0) (rxn08311), EC 2.7.7.41
   CTP + 1,2-dioctadecanoyl-sn-glycerol 3-phosphate <=> PPi + CDP-1,2-dioctadecanoylglycerol  (cytosol)

131. Phosphatidylglycerol synthase (n-C18:0) (rxn09113), EC 2.7.8.5
   Glycerol-3-phosphate + CDP-1,2-dioctadecanoylglycerol <=> CMP + Phosphatidylglycerophosphate dioctadecanoyl  (cytosol)

132. phosphatidylglycerol phosphate phosphatase (n-C18:0) (rxn09106), EC 3.1.3.27
   H2O + Phosphatidylglycerophosphate dioctadecanoyl => Phosphate + H+ + Phosphatidylglycerol dioctadecanoyl  (cytosol)

133. Phospholipase A1 (phosphatidylglycerol, n-C18:0) (periplasm) (rxn09142), EC 3.1.1.32
   H2O + Phosphatidylglycerol dioctadecanoyl => H+ + ocdca + 2-Acyl-sn-glycero-3-phosphoglycerol octadecanoyl  (cytosol)

134. fatty-acid-CoA ligase (octadecanoate transport via vectoral Co-A coupling) (rxn08454), EC 6.2.1.3
   ATP + CoA + H+ + ocdca => PPi + AMP + strcoa  (cytosol)

135. stearoyl-1-acylglycerol-3-phosphate O-acyltransferase (rxn10213), EC 2.3.1.51
   strcoa + 1-octadecanoyl-sn-glycerol 3-phosphate => CoA + 1,2-dioctadecanoyl-sn-glycerol 3-phosphate  (cytosol)

136. Phospholipase A1 (phosphatidate, n-C18:0) (periplasm) (rxn09128), EC 3.1.1.32
   H2O + 1,2-dioctadecanoyl-sn-glycerol 3-phosphate => H+ + ocdca + 2-octadecanoyl-sn-glycerol 3-phosphate  (cytosol)

137. Phospholipase A2 (phosphatidylethanolamine, n-C18:0) (periplasm) (rxn09156), EC 3.1.1.4
   H2O + phosphatidylethanolamine dioctadecanoyl <=> 3 H+ + ocdca + L-2-Lysophosphatidylethanolamine  (cytosol)

138. Lysophospholipase L1 (2-acylglycerophosphoethanolamine, n-C18:0) (periplasm) (rxn08808), EC 3.1.1.5
   H2O + H+ + L-2-Lysophosphatidylethanolamine => Glycerophosphoethanolamine + ocdca  (cytosol)

139. Lysophospholipase L1 (2-acylglycerophosphoethanolamine, n-C18:1) (periplasm) (rxn08809), EC 3.1.1.5
   H2O + L-2-Lysophosphatidylethanolamine => H+ + Glycerophosphoethanolamine + octadecenoate  (cytosol)

140. fatty-acid-CoA ligase (octadecenoate transport via vectoral Co-A coupling) (rxn08455), EC 6.2.1.3
   ATP + CoA + H+ + octadecenoate => PPi + AMP + Octadecenoyl-CoA  (cytosol)

141. Lysophospholipase L2 (2-acylglycerophosphotidate, n-C18:0) (rxn08822), EC 3.1.1.5
   H2O + 2-octadecanoyl-sn-glycerol 3-phosphate => H+ + Glycerol-3-phosphate + ocdca  (cytosol)

142. Phosphatidylglycerol synthase (n-C14:1) (rxn09110), EC 2.7.8.5
   Glycerol-3-phosphate + CDP-1,2-ditetradec-7-enoylglycerol <=> CMP + Phosphatidylglycerophosphate ditetradec-7-enoyl  (cytosol)

143. phosphatidylglycerol phosphate phosphatase (n-C14:1) (rxn09103), EC 3.1.3.27
   H2O + Phosphatidylglycerophosphate ditetradec-7-enoyl => Phosphate + H+ + Phosphatidylglycerol ditetradec-7-enoyl  (cytosol)

144. Phospholipase A1 (phosphatidylglycerol, n-C14:1) (periplasm) (rxn09139), EC 3.1.1.32
   H2O + Phosphatidylglycerol ditetradec-7-enoyl => H+ + tetradecenoate + 2-Acyl-sn-glycero-3-phosphoglycerol tetradec-7-enoyl  (cytosol)

145. fatty-acid-CoA ligase (tetradecenoate transport via vectoral Co-A coupling) (rxn08451), EC 6.2.1.3
   ATP + CoA + H+ + tetradecenoate => PPi + AMP + Tetradecenoyl-CoA  (cytosol)

146. Lysophospholipase L2 (2-acylglycerophosphoglycerol, n-C14:1) (rxn08847), EC 3.1.1.5
   H2O + 2-Acyl-sn-glycero-3-phosphoglycerol tetradec-7-enoyl => H+ + Glycerophosphoglycerol + tetradecenoate  (cytosol)

147. Phospholipase A2 (phosphatidylglycerol, n-C14:1) (periplasm) (rxn09160), EC 3.1.1.4
   H2O + Phosphatidylglycerol ditetradec-7-enoyl => H+ + tetradecenoate + 1-Acyl-sn-glycero-3-phosphoglycerol tetradec-7-enoyl  (cytosol)

148. Lysophospholipase L1 (2-acylglycerophosphoglycerol, n-C14:1) (periplasm) (rxn08812), EC 3.1.1.5
   H2O + 1-Acyl-sn-glycero-3-phosphoglycerol tetradec-7-enoyl => H+ + Glycerophosphoglycerol + tetradecenoate  (cytosol)

149. Phosphatidylglycerol synthase (n-C18:1) (rxn09114), EC 2.7.8.5
   Glycerol-3-phosphate + CDP-1,2-dioctadec-11-enoylglycerol <=> CMP + Phosphatidylglycerophosphate dioctadec-11-enoyl  (cytosol)

150. phosphatidylglycerol phosphate phosphatase (n-C18:1) (rxn09107), EC 3.1.3.27
   H2O + Phosphatidylglycerophosphate dioctadec-11-enoyl => Phosphate + H+ + Phosphatidylglycerol dioctadec-11-enoyl  (cytosol)

151. Phospholipase A1 (phosphatidylglycerol, n-C18:1) (periplasm) (rxn09143), EC 3.1.1.32
   H2O + Phosphatidylglycerol dioctadec-11-enoyl => H+ + octadecenoate + 2-Acyl-sn-glycero-3-phosphoglycerol octadec-11-enoyl  (cytosol)

152. Lysophospholipase L2 (2-acylglycerophosphoglycerol, n-C18:1) (rxn08851), EC 3.1.1.5
   H2O + 2-Acyl-sn-glycero-3-phosphoglycerol octadec-11-enoyl => H+ + Glycerophosphoglycerol + octadecenoate  (cytosol)

153. Phospholipase A2 (phosphatidylglycerol, n-C18:1) (periplasm) (rxn09164), EC 3.1.1.4
   H2O + Phosphatidylglycerol dioctadec-11-enoyl => H+ + octadecenoate + 1-Acyl-sn-glycero-3-phosphoglycerol octadec-11-enoyl  (cytosol)

154. Lysophospholipase L1 (2-acylglycerophosphoglycerol, n-C18:1) (periplasm) (rxn08816), EC 3.1.1.5
   H2O + 1-Acyl-sn-glycero-3-phosphoglycerol octadec-11-enoyl => H+ + Glycerophosphoglycerol + octadecenoate  (cytosol)

155. palmitoyl-glycerol-3-phosphate O-acyltransferase (rxn10202), EC 2.3.1.15
   Glycerol-3-phosphate + Palmitoyl-CoA => CoA + 1-hexadecanoyl-sn-glycerol 3-phosphate  (cytosol)

156. Lysophospholipase L1 (2-acylglycerophosphotidate, n-C16:0) (periplasm) (rxn08799), EC 3.1.1.5
   H2O + 1-hexadecanoyl-sn-glycerol 3-phosphate => H+ + Glycerol-3-phosphate + Palmitate  (cytosol)

157. myristoyl-glycerol-3-phosphate O-acyltransferase (rxn10203), EC 2.3.1.15
   Glycerol-3-phosphate + Myristoyl-CoA => CoA + 1-tetradecanoyl-sn-glycerol 3-phosphate  (cytosol)

158. Lysophospholipase L1 (2-acylglycerophosphotidate, n-C14:0) (periplasm) (rxn08797), EC 3.1.1.5
   H2O + 1-tetradecanoyl-sn-glycerol 3-phosphate => H+ + Glycerol-3-phosphate + Myristic acid  (cytosol)

159. isoheptadecanoyl-glycerol-3-phosphate O-acyltransferase (rxn10205), EC 2.3.1.15
   Glycerol-3-phosphate + fa11coa => CoA + 1-isoheptadecanoyl-sn-glycerol 3-phosphate  (cytosol)

160. isoheptadecanoyl-1-acylglycerol-3-phosphate O-acyltransferase (rxn10214), EC 2.3.1.51
   fa11coa + 1-isoheptadecanoyl-sn-glycerol 3-phosphate => CoA + 1,2-diisoheptadecanoyl-sn-glycerol 3-phosphate  (cytosol)

161. isoheptadecanoyl-phosphatidate cytidylyltransferase (rxn10220), EC 2.7.7.41
   CTP + 1,2-diisoheptadecanoyl-sn-glycerol 3-phosphate <=> PPi + CDP-1,2-diisoheptadecanoylglycerol  (cytosol)

162. isoheptadecanoyl-CDPdiacylglycerol-serine O-phosphatidyltransferase (rxn10226), EC 2.7.8.8
   L-Serine + CDP-1,2-diisoheptadecanoylglycerol => CMP + H+ + Diisoheptadecanoylphosphatidylserine  (cytosol)

163. isoheptadecanoyl-CDPdiacylglycerol:sn-glycerol-3-phosphate 3-phosphatidyltransferase (rxn10259), EC 2.7.8.5
   Glycerol-3-phosphate + CDP-1,2-diisoheptadecanoylglycerol => CMP + Diisoheptadecanoylphosphatidylglycerophosphate  (cytosol)

164. isoheptadecanoyl-Phosphatidylglycerophosphate phosphohydrolase (rxn10265), EC 3.1.3.27
   H2O + Diisoheptadecanoylphosphatidylglycerophosphate => Phosphate + H+ + Diisoheptadecanoylphosphatidylglycerol  (cytosol)

165. anteisoheptadecanoyl-glycerol-3-phosphate O-acyltransferase (rxn10206), EC 2.3.1.15
   Glycerol-3-phosphate + fa12coa => CoA + 1-anteisoheptadecanoyl-sn-glycerol 3-phosphate  (cytosol)

166. anteisoheptadecanoyl-1-acylglycerol-3-phosphate O-acyltransferase (rxn10215), EC 2.3.1.51
   fa12coa + 1-anteisoheptadecanoyl-sn-glycerol 3-phosphate => CoA + 1,2-dianteisoheptadecanoyl-sn-glycerol 3-phosphate  (cytosol)